One subsystem of Shigella_dysenteriae_M131649_SEED_model (yw595/SEED), a genome-scale metabolic model of Shigella dysenteriae M131649: 3 reactions and 6 genes.

- NAD + Galactitol 1-phosphate <-> NADH + H+ + D-Tagatose 6-phosphate in the cytosol. Galactitol-1-phosphate:NAD oxidoreductase (EC 1.1.1.-, 1.1.1.251), encoded by peg.3161.
- ATP + D-Tagatose 6-phosphate <-> ADP + D-Tagatose 1,6-biphosphate in the cytosol. ATP:D-tagatose-6-phosphate 1-phosphotransferase (EC 2.7.1.144), encoded by (peg.3153) or (peg.3154) or (peg.3655) or (peg.3977).
- D-Tagatose 1,6-biphosphate <-> Glycerone-phosphate + Glyceraldehyde3-phosphate in the cytosol. D-Tagatose 1,6-bisphosphate triosephosphate lyase (EC 4.1.2.40), encoded by peg.3152.

Subsystem: D-Tagatose and Galactitol Utilization